Cardiolipin Biosynthesis CL(18:4(6Z,9Z,12Z,15Z)/22:6(4Z,7Z,10Z,13Z,16Z,19Z)/16:0/20:3(11Z,14Z,17Z)) (SMP0255878)

Organism: Homo sapiens
Category: Metabolite Pathway / Metabolic

Summary:
Cardiolipin (CL) is an important component of the inner mitochondrial membrane where it constitutes about 20% of the total lipid composition. It is essential for the optimal function of numerous enzymes that are involved in mitochondrial energy metabolism (Wikipedia). Cardiolipin biosynthesis occurs mainly in the mitochondria, but there also exists an alternative synthesis route for CDP-diacylglycerol that takes place in the endoplasmic reticulum. This second route may supplement this pathway. All membrane-localized enzymes are coloured dark green in the image. First, dihydroxyacetone phosphate (or glycerone phosphate) from glycolysis is used by the cytosolic enzyme glycerol-3-phosphate dehydrogenase [NAD(+)] to synthesize sn-glycerol 3-phosphate. Second, the mitochondrial outer membrane enzyme glycerol-3-phosphate acyltransferase esterifies an acyl-group to the sn-1 position of sn-glycerol 3-phosphate to form 1-acyl-sn-glycerol 3-phosphate (lysophosphatidic acid or LPA). Third, the enzyme 1-acyl-sn-glycerol-3-phosphate acyltransferase converts LPA into phosphatidic acid (PA or 1,2-diacyl-sn-glycerol 3-phosphate) by esterifying an acyl-group to the sn-2 position of the glycerol backbone. PA is then transferred to the inner mitochondrial membrane to continue cardiolipin synthesis. Fourth, magnesium-dependent phosphatidate cytidylyltransferase catalyzes the conversion of PA into CDP-diacylglycerol. Fifth, CDP-diacylglycerol--glycerol-3-phosphate 3-phosphatidyltransferase synthesizes phosphatidylglycerophosphate (PGP). Sixth, phosphatidylglycerophosphatase and protein-tyrosine phosphatase dephosphorylates PGP to form phosphatidylglycerol (PG). Last, cardiolipin synthase catalyzes the synthesis of cardiolipin by transferring a phosphatidyl group from a second CDP-diacylglycerol to PG. It requires a divalent metal cation cofactor.

Proteins:
Glycerol-3-phosphate dehydrogenase [NAD(+)], cytoplasmic (GPD1, P21695); 1-Acyl-sn-glycerol-3-phosphate acyltransferase epsilon (AGPAT5, Q9NUQ2); Phosphatidate cytidylyltransferase 2 (CDS2, O95674); CDP-diacylglycerol--glycerol-3-phosphate 3-phosphatidyltransferase, mitochondrial (PGS1, Q32NB8); Phosphatidylglycerophosphatase and protein-tyrosine phosphatase 1 (PTPMT1, Q8WUK0); Cardiolipin synthase (CRLS1, Q9UJA2); Glycerol-3-phosphate acyltransferase

Genes in the diagram:
GPAM

Metabolites:
Coenzyme A; Cytidine monophosphate; Cytidine triphosphate; Dihydroxyacetone phosphate; Docosahexaenoyl-CoA; Glycerol 3-phosphate; Hydrogen Ion; LysoPA(18:4(6Z,9Z,12Z,15Z)/0:0); NAD; NADH; PA(18:4(6Z,9Z,12Z,15Z)/22:6(4Z,7Z,10Z,13Z,16Z,19Z)); PG(16:0/16:0); Phosphate; Pyrophosphate; Stearidonoyl-CoA; Water

Reactions among these elements:
1. Dihydroxyacetone phosphate + NADH => Glycerol 3-phosphate + NAD; catalysed by Glycerol-3-phosphate dehydrogenase [NAD(+)], cytoplasmic (GPD1)
2. Stearidonoyl-CoA + Glycerol 3-phosphate => Coenzyme A + LysoPA(18:4(6Z,9Z,12Z,15Z)/0:0); catalysed by Glycerol-3-phosphate acyltransferase (GPAM)
3. LysoPA(18:4(6Z,9Z,12Z,15Z)/0:0) + Docosahexaenoyl-CoA => Coenzyme A + PA(18:4(6Z,9Z,12Z,15Z)/22:6(4Z,7Z,10Z,13Z,16Z,19Z)); catalysed by 1-Acyl-sn-glycerol-3-phosphate acyltransferase epsilon

References:
PMID 16678169, PMID 21173190, PMID 22409430, PMID 18238778, PMID 16460752, PMID 24549054, PMID 7772607, PMID 14702039, PMID 17974005